Gut microbiome atlas model msp_1007: Pentose phosphate pathway
Organism: [Coprobacillus] sp. CAG:698 (metagenomic species pangenome msp_1007)
15 reactions.
The model file names no subsystems; reactions are grouped by the subsystem or pathway that their identifiers have in BiGG, VMH, KEGG or MetaCyc, so a group may be only a fragment of its pathway.

1. ATP:D-ribose 5-phosphotransferase (rxn00772), EC 2.7.1.15
   ATP + D-Ribose -> ADP + ribose-5-phosphate  (cytosol)

2. ATP:D-ribose-5-phosphate pyrophosphotransferase (rxn00770), EC 2.7.6.1
   ATP + ribose-5-phosphate -> AMP + PRPP  (cytosol)

3. D-Ribose-5-phosphate ketol-isomerase (rxn00777), EC 5.3.1.6
   ribose-5-phosphate <-> D-Ribulose5-phosphate  (cytosol)

4. D-Ribulose-5-phosphate 3-epimerase (rxn01116), EC 5.1.3.1
   D-Ribulose5-phosphate <-> D-Xylulose5-phosphate  (cytosol)

5. D-Ribose 1,5-phosphomutase (rxn00778), EC 5.4.2.2, 5.4.2.7
   Ribose 1-phosphate <-> ribose-5-phosphate  (cytosol)

6. beta-D-Glucose:NAD+ 1-oxoreductase (rxn01108), EC 1.1.1.47
   NAD + beta-D-Glucose <-> NADH + H+ + Gluconolactone  (cytosol)

7. beta-D-Glucose:NADP+ 1-oxoreductase (rxn01109), EC 1.1.1.47
   NADP + beta-D-Glucose <-> NADPH + H+ + Gluconolactone  (cytosol)

8. ATP:2-dehydro-3-deoxy-D-gluconate 6-phosphotransferase (rxn01123), EC 2.7.1.45
   ATP + 2-keto-3-deoxygluconate -> ADP + 2-Keto-3-deoxy-6-phosphogluconate  (cytosol)

9. 6-Phospho-D-glucono-1,5-lactone lactonohydrolase (rxn01476), EC 3.1.1.31
   H2O + 6-phospho-D-glucono-1-5-lactone -> H+ + 6-Phospho-D-gluconate  (cytosol)

10. 2-Deoxy-D-ribose 1-phosphate 1,5-phosphomutase (rxn01986), EC 5.4.2.7
   deoxyribose-1-phosphate <-> deoxyribose-5-phosphate  (cytosol)

11. 2-Deoxy-D-ribose-5-phosphate acetaldehyde-lyase (rxn00784), EC 4.1.2.4
   deoxyribose-5-phosphate <-> Acetaldehyde + Glyceraldehyde3-phosphate  (cytosol)

12. Sedoheptulose-7-phosphate:D-glyceraldehyde-3-phosphate (rxn01200), EC 2.2.1.1
   Glyceraldehyde3-phosphate + Sedoheptulose7-phosphate -> ribose-5-phosphate + D-Xylulose5-phosphate  (cytosol)

13. Deoxyribokinase (rxn01987), EC 2.7.1.15
   ADP + deoxyribose-5-phosphate <-> ATP + Thyminose  (cytosol)

14. glyceraldehyde ferredoxin oxidoreductase (rxn14108), EC 1.2.7.5
   H2O + D-Glyceraldehyde + Oxidizedferredoxin <-> H+ + Glycerate + Reducedferredoxin  (cytosol)

15. glycerate kinase (rxn08647), EC 2.7.1.31
   ATP + Glycerate -> ADP + 2-Phospho-D-glycerate  (cytosol)